Enterobacter-Hormaechei (paromita98/RECONSTRUCTION-OF-GENOME-SCALE-METABOLIC-MODEL): acyl-[acyl-carrier protein] thioesterase pathway
Organism: Enterobacter hormaechei
6 reactions and 2 genes.

1. Dodecanoyl-[acyl-carrier-protein] hydrolase (rxn06556_c0), EC 3.1.2.14
   H2O + Dodecanoyl-ACP → H+ + ACP + ddca  (cytosol)
   Genes: NZ_CP035385_1_1099935_1097443 or NZ_CP035385_1_1106797_1106177

2. fatty-acyl-ACP hydrolase (rxn08433_c0), EC 3.1.2.14
   H2O + Decanoyl-ACP → H+ + ACP + Decanoate  (cytosol)
   Genes: NZ_CP035385_1_1106797_1106177

3. fatty-acyl-ACP hydrolase (rxn08434_c0), EC 3.1.2.14
   H2O + Myristoyl-ACP → H+ + ACP + Myristic acid  (cytosol)
   Genes: NZ_CP035385_1_1106797_1106177

4. fatty-acyl-ACP hydrolase (rxn08438_c0), EC 3.1.2.14
   H2O + Octanoyl-ACP → H+ + ACP + octanoate  (cytosol)
   Genes: NZ_CP035385_1_1106797_1106177

5. fatty-acyl-ACP hydrolase (rxn09456_c0), EC 3.1.2.14
   H2O + Octadecanoyl-ACP → H+ + ACP + ocdca  (cytosol)
   Genes: NZ_CP035385_1_1106797_1106177

6. RXN-9548 (rxn34724_c0), EC 3.1.2.14
   H2O + Stearoyl-[acyl-carrier protein] → H+ + ACP + ocdca  (cytosol)
   Genes: NZ_CP035385_1_1106797_1106177

Genes: NZ_CP035385_1_1099935_1097443, NZ_CP035385_1_1106797_1106177